One subsystem of AGORA 1.03 Lactobacillus brevis ATCC 367, a genome-scale metabolic model of Lactobacillus brevis ATCC 367: 16 reactions and 8 genes.

1. 1,4-beta-D-Glucan glucohydrolase, EC 3.2.1.21, 3.2.1.74
   cellobiose + Water -> 2 D-glucose  (cytosol)
   Genes: 387344.13.peg.1852

2. beta-glucosidase (methyl-alpha-D-glucoside)
   Water + alpha-Methyl-D-glucoside <-> D-glucose + methanol  (cytosol)
   Genes: 387344.13.peg.1852

3. beta-glucosidase
   Water + beta-Methylglucoside <-> D-glucose + methanol  (cytosol)
   Genes: 387344.13.peg.1852

4. Maltose phosphorylase
   Maltose + hydrogenphosphate <-> beta D-Glucose 1-phosphate + D-glucose  (cytosol)
   Genes: 387344.13.peg.356

5. alpha,alpha-Trehalose:orthophosphate beta-D-glucosyltransferase
   hydrogenphosphate + Trehalose <-> beta D-Glucose 1-phosphate + D-glucose  (cytosol)
   Genes: 387344.13.peg.356

6. 1,4-beta-D-Glucan glucohydrolase, reversible
   cellobiose + Water <-> 2 beta D-glucose  (cytosol)
   Genes: 387344.13.peg.1852

7. Maltodextrin glucosidase (dextrin)
   Dextrin + 5 Water -> 6 D-glucose  (cytosol)
   Genes: 387344.13.peg.2074

8. Isomaltose 6-alpha-D-glucanohydrolase
   Water + Isomaltose, Brachiose -> 2 D-glucose  (cytosol)
   Genes: 387344.13.peg.2074

9. Maltodextrin glucosidase (maltoheptaose), EC 3.2.1.20
   Water + maltoheptaose -> D-glucose + Maltohexaose  (cytosol)
   Genes: 387344.13.peg.2074

10. Maltodextrin glucosidase (maltohexaose), EC 3.2.1.20
   Water + Maltohexaose -> D-glucose + maltopentaose  (cytosol)
   Genes: 387344.13.peg.2074

11. Maltodextrin glucosidase (maltopentaose), EC 3.2.1.20, 3.2.1.74
   Water + maltopentaose -> D-glucose + Maltotetraose  (cytosol)
   Genes: 387344.13.peg.2074

12. Maltodextrin glucosidase (maltotetraose)
   Water + Maltotetraose -> D-glucose + maltotriose  (cytosol)
   Genes: 387344.13.peg.2074

13. Maltodextrin Glucosidase (Maltotriose), EC 3.2.1.20
   Water + maltotriose -> D-glucose + Maltose  (cytosol)
   Genes: 387344.13.peg.2074

14. Alpha-Glucosidase, EC 3.2.1.20
   Water + Maltose -> 2 D-glucose  (cytosol)
   Genes: 387344.13.peg.134 or 387344.13.peg.2074

15. maltose O-acetyltransferase, EC 2.3.1.79
   Acetyl-CoA + Maltose <-> Acetyl-maltose + Coenzyme A  (cytosol)
   Genes: 387344.13.peg.1634 or 387344.13.peg.1823 or 387344.13.peg.263

16. trehalose 6-phosphate:phosphate b-D-glucosyltransferase
   hydrogenphosphate + alpha,alpha-Trehalose 6-phosphate <-> D-Glucose 1-phosphate + D-Glucose 6-phosphate  (cytosol)
   Genes: 387344.13.peg.1439

Genes: 387344.13.peg.1852, 387344.13.peg.2074, 387344.13.peg.134, 387344.13.peg.1634, 387344.13.peg.1823, 387344.13.peg.263, 387344.13.peg.356, 387344.13.peg.1439

Subsystem: Starch and sucrose metabolism